output_pathwaytools_HS (PaulineGHG/aucomana): guadinomine B biosynthesis
Organism: an organism or community that the file does not name
3 reactions and 4 genes.

- hydrogencarbonate + ATP → carboxyphosphate + ADP in the cytosol. carbamoyl-phosphate synthase, encoded by (CP000802_1_0035) or (CP000802_1_0036).
- carboxyphosphate + ammonium → carbamate + phosphate + 2 H+ in the cytosol. carbamoyl-phosphate synthase, encoded by (CP000802_1_0035) or (CP000802_1_0036).
- carbamate + ATP ⇌ carbamoyl phosphate + ADP in the cytosol. carbamate kinase arcC homolog, encoded by (CP000802_1_0035) or (CP000802_1_3029) or (CP000802_1_0595) or (CP000802_1_0036).

Genes: CP000802_1_0035, CP000802_1_3029, CP000802_1_0595, CP000802_1_0036